Alistipes putredinis DSM 17216 (cgj-tang/MAMBO_MCMC_run): Valine, leucine and isoleucine degradation
Organism: Alistipes putredinis DSM 17216
3 reactions.
The model file names no subsystems; reactions are grouped by the subsystem or pathway that their identifiers have in BiGG, VMH, KEGG or MetaCyc, so a group may be only a fragment of its pathway.

1. 2-oxoisovalerate dehydrogenase (acylating; 4-methyl-2-oxopentaoate) (OIVD1r), EC 1.2.1.25
   4-methyl-2-oxopentanoate + Coenzyme A + Nicotinamide adenine dinucleotide <-> carbon dioxide + Isovaleryl-CoA + Nicotinamide adenine dinucleotide - reduced  (cytosol)

2. 2-oxoisovalerate dehydrogenase (acylating; 3-methyl-2-oxobutanoate) (OIVD2), EC 1.2.1.25
   3-methyl-2-oxobutanoate + Coenzyme A + Nicotinamide adenine dinucleotide -> carbon dioxide + isobutyryl-CoA(4-) + Nicotinamide adenine dinucleotide - reduced  (cytosol)

3. 2-oxoisovalerate dehydrogenase (acylating; 3-methyl-2-oxopentanoate) (OIVD3), EC 1.2.1.25
   3-methyl-2-oxopentanoate + Coenzyme A + Nicotinamide adenine dinucleotide -> 2-methylbutanoyl-CoA(4-) + carbon dioxide + Nicotinamide adenine dinucleotide - reduced  (cytosol)